AGORA2 Haemophilus influenzae F3047: Drug metabolism
Organism: Haemophilus influenzae F3047
5 reactions and 2 genes.
Reactions are grouped by the subsystem they have in other AGORA2 strains.

1. Chloramphenicol Microbiota nitroreduction
   Chloramphenicol + H+ + NADPH <=> H2O + NADP+ + Nitrosochloramphenicol  (cytoplasm)
   Genes: 935897.3.1345.peg

2. Clonazepam Microbiota nitroreduction
   Clonazepam + 3 H+ + 3 NADPH <=> 7-Aminoclonazepam + 2 H2O + 3 NADP+  (cytoplasm)
   Genes: 935897.3.1345.peg

3. Cytosine Deaminase (5-Fluorocytosine)
   5-Fluorocytosine + H2O + H+ => 5-Fluorouracil + Ammonium  (cytoplasm)
   Genes: 935897.3.299.peg

4. Nitrazepam Microbiota nitroreduction
   3 H+ + 3 NADPH + Nitrazepam, Benzalin, Neozepam <=> 7-Amino Nitrozepam + 2 H2O + 3 NADP+  (cytoplasm)
   Genes: 935897.3.1345.peg

5. NAD(P) transhydrogenase, periplasmatic, EC 1.6.1.1
   2 H+ [periplasm] + NADH [cytoplasm] + NADP+ [cytoplasm] => 2 H+ [cytoplasm] + NAD+ [cytoplasm] + NADPH [cytoplasm]

Genes: 935897.3.1345.peg, 935897.3.299.peg